C_symbiosum (DriesClose/Validation-PaRMMoSaHN): glyphosate degradation III
Organism: an organism or community that the file does not name
6 reactions and 4 genes.

1. diphosphate phosphohydrolase, EC 3.6.1.1
   H2O + PPi -> 2 Phosphate + H+  (cytosol)
   Genes: NOEMGP_13195
   KEGG R00004; MetaNetX MNXR100808

2. Triphosphate phosphohydrolase, EC 3.6.1.1
   H2O + Triphosphate -> PPi + Phosphate + H+  (cytosol)
   Genes: NOEMGP_13195
   KEGG R00138; MetaNetX MNXR103069

3. AMP:diphosphate phospho-D-ribosyltransferase, EC 2.4.2.7
   PRPP + Adenine -> PPi + H+ + AMP  (cytosol)
   Genes: NOEMGP_12715 or NOEMGP_18000
   KEGG R00190; MetaNetX MNXR95482

4. GMP:diphosphate 5-phospho-alpha-D-ribosyltransferase, EC 2.4.2.22
   PRPP + Guanine -> PPi + H+ + GMP  (cytosol)
   Genes: NOEMGP_08890 or NOEMGP_12715 or NOEMGP_18000
   KEGG R01229; MetaNetX MNXR100409

5. 1-(5'-Phosphoribosyl)-5-amino-4-imidazolecarboxamide:pyrophosphate phosphoribosyltransferase, EC 2.4.2.7
   PRPP + 5-Amino-4-imidazolecarboxyamide -> PPi + H+ + AICAR  (cytosol)
   Genes: NOEMGP_18000
   KEGG R04378; MetaNetX MNXR95483

6. adenine phosphoribosyltransferase, EC 2.4.2.7
   PPi + H+ + AICAR <-> PRPP + C04051  (cytosol)
   Genes: NOEMGP_18000
   KEGG R04378; MetaNetX MNXR95483